Glycolysis / Gluconeogenesis in Cereibacter sphaeroides
Subsystem of Rhodobacter_sphaeroides_metabolic_model_iRsp1095 (DanniD3/REI601M_lokaverkefni), a genome-scale metabolic model of Cereibacter sphaeroides. It holds 17 reactions and 28 genes.

- D-Glyceraldehyde + NAD + H2O <=> D-Glycerate + NADH + 2 H in the cytosol. aldehyde dehydrogenase, encoded by RSP_4003 or RSP_3740 or RSP_2372 or RSP_1507 or RSP_1292.
- 4-Aminobutyraldehyde + NAD + H2O <=> 4-Aminobutanoate + NADH + 2 H in the cytosol. aldehyde dehydrogenase, encoded by RSP_4003 or RSP_3740 or RSP_2372 or RSP_1507 or RSP_1292.
- D-Glucose1-phosphate <=> D-Glucose6-phosphate in the cytosol. phosphoglucomutase, encoded by RSP_2883.
- ATP + D-Glucose <=> ADP + D-Glucose6-phosphate + H in the cytosol. glucokinase, encoded by RSP_2875.
- D-Glucose6-phosphate <=> D-Fructose6-phosphate in the cytosol. glucose-6-phosphate isomerase, encoded by RSP_2736.
- ATP + D-Fructose6-phosphate => ADP + D-Fructose1,6-bisphosphate + H in the cytosol. 6-phosphofructokinase, encoded by RSP_2334.
- D-Glyceraldehyde3-phosphate + Orthophosphate + NAD <=> 3-Phospho-D-glyceroylphosphate + NADH + H in the cytosol. glyceraldehyde-3-phosphate dehydrogenase, encoded by RSP_2959 or RSP_4211 or RSP_3269.
- ATP + 3-Phospho-D-glycerate <=> ADP + 3-Phospho-D-glyceroylphosphate in the cytosol. phosphoglycerate kinase, encoded by RSP_4044.
- 2-Phospho-D-glycerate <=> 3-Phospho-D-glycerate in the cytosol. phosphoglyceromutase, encoded by RSP_0934.
- 2-Phospho-D-glycerate <=> Phosphoenolpyruvate + H2O in the cytosol. phosphopyruvate hydratase, encoded by RSP_2491.
- ADP + Phosphoenolpyruvate + H => ATP + Pyruvate in the cytosol. pyruvate kinase, encoded by RSP_1766 or RSP_1848.
- CoA + NAD + Pyruvate => Acetyl-CoA + CO2 + NADH in the cytosol. pyruvate dehydrogenase, encoded by (RSP_4047 and RSP_4049 and RSP_4050 and RSP_2968) or (RSP_4047 and RSP_4049 and RSP_4050 and RSP_0962) or (RSP_3974 and RSP_4050 and RSP_2968).
- GDP + Phosphoenolpyruvate + H => GTP + Pyruvate in the cytosol. pyruvate kinase, encoded by RSP_1766 or RSP_1848.
- dADP + Phosphoenolpyruvate + H => dATP + Pyruvate in the cytosol. pyruvate kinase, encoded by RSP_1766 or RSP_1848.
- dGDP + Phosphoenolpyruvate + H => dGTP + Pyruvate in the cytosol. pyruvate kinase, encoded by RSP_1766 or RSP_1848.
- Ethanol + NAD <=> Acetaldehyde + NADH + H in the cytosol. alcohol dehydrogenase class III, encoded by RSP_1824 or RSP_2576 or RSP_2799 or RSP_3537.
- Acetaldehyde + NAD + H2O <=> Acetate + NADH + 2 H in the cytosol. aldehyde dehydrogenase, encoded by RSP_4003 or RSP_3740 or RSP_2372 or RSP_1507 or RSP_1292 or RSP_3656.